One subsystem of output (mishakula-group/BioEMMA_article), a genome-scale metabolic model of an organism or community that the file does not name: 20 reactions and 14 genes.

- NAD + L-Malate ⇌ H+ + NADH + Oxaloacetate in the cytosol. (S)-malate:NAD+ oxidoreductase (EC 1.1.1.37), encoded by GJPNBCKF_03447. KEGG R00342; MetaNetX MNXR101439.
- Pyruvate + ATP + H2CO3 → Phosphate + H+ + ADP + Oxaloacetate in the cytosol. Pyruvate:carbon-dioxide ligase (ADP-forming) (EC 6.4.1.1), no gene assigned. KEGG R00344; MetaNetX MNXR102391.
- 2-Phospho-D-glycerate ⇌ H2O + Phosphoenolpyruvate in the cytosol. 2-phospho-D-glycerate hydro-lyase (phosphoenolpyruvate-forming) (EC 4.2.1.11), encoded by GJPNBCKF_00831. KEGG R00658; MetaNetX MNXR97932.
- H2O + D-fructose-1,6-bisphosphate → Phosphate + D-fructose-6-phosphate in the cytosol. D-Fructose-1,6-bisphosphate 1-phosphohydrolase (EC 3.1.3.11), encoded by GJPNBCKF_02396 or GJPNBCKF_02809 or GJPNBCKF_03226. KEGG R00762; MetaNetX MNXR106670.
- D-glucose-6-phosphate ⇌ D-fructose-6-phosphate in the cytosol. D-glucose-6-phosphate aldose-ketose-isomerase (EC 5.3.1.9), encoded by GJPNBCKF_01711. KEGG R00771; MetaNetX MNXR106678.
- beta-D-Glucose 6-phosphate ⇌ D-fructose-6-phosphate in the cytosol. beta-D-Glucose 6-phosphate ketol-isomerase (EC 5.3.1.9), encoded by GJPNBCKF_01711.
- D-fructose-1,6-bisphosphate ⇌ Glycerone-phosphate + Glyceraldehyde3-phosphate in the cytosol. D-fructose-1,6-bisphosphate D-glyceraldehyde-3-phosphate-lyase (glycerone-phosphate-forming) (EC 4.1.2.13, 4.1.2.7), encoded by GJPNBCKF_02391 or GJPNBCKF_02575. KEGG R01068; MetaNetX MNXR99459.
- Glyceraldehyde3-phosphate ⇌ Glycerone-phosphate in the cytosol. D-glyceraldehyde-3-phosphate aldose-ketose-isomerase (EC 5.3.1.1), encoded by GJPNBCKF_03220. KEGG R01015; MetaNetX MNXR104918.
- Sedoheptulose 1,7-bisphosphate ⇌ Glycerone-phosphate + D-Erythrose4-phosphate in the cytosol. Sedoheptulose 1,7-bisphosphate D-glyceraldehyde-3-phosphate-lyase (EC 4.1.2.13, 4.1.2.7), encoded by GJPNBCKF_02391 or GJPNBCKF_02575. KEGG R01829; MetaNetX MNXR99461.
- D-fructose-1-phosphate ⇌ Glycerone-phosphate + D-Glyceraldehyde in the cytosol. D-Fructose 1-phosphate D-glyceraldehyde-3-phosphate-lyase (EC 4.1.2.13, 4.1.2.7), encoded by GJPNBCKF_02391 or GJPNBCKF_02575. KEGG R02568; MetaNetX MNXR99460.
- 1,6-di-O-phosphonato-beta-D-fructofuranose ⇌ Glycerone-phosphate + Glyceraldehyde3-phosphate in the cytosol. beta-D-fructose-1,6-bisphosphate D-glyceraldehyde-3-phosphate-lyase (glycerone-phosphate-forming) (EC 4.1.2.13, 4.1.2.7), encoded by GJPNBCKF_02391 or GJPNBCKF_02575.
- Phosphate + NAD + Glyceraldehyde3-phosphate ⇌ H+ + NADH + 1,3-Bisphospho-D-glycerate in the cytosol. D-Glyceraldehyde-3-phosphate:NAD+ oxidoreductase(phosphorylating) (EC 1.2.1.12), encoded by GJPNBCKF_00209 or GJPNBCKF_02393. KEGG R01061; MetaNetX MNXR100040.
- ATP + 3-Phosphoglycerate ⇌ ADP + 1,3-Bisphospho-D-glycerate in the cytosol. ATP:3-phospho-D-glycerate 1-phosphotransferase (EC 2.7.2.3), encoded by GJPNBCKF_02392. KEGG R01512; MetaNetX MNXR102538.
- H2O + DPG → Phosphate + 2 H+ + 3-Phosphoglycerate in the cytosol. 2,3-bisphospho-D-glycerate 2-phosphohydrolase (EC 5.4.2.11, 3.1.3.13), encoded by GJPNBCKF_00648.
- 2-Phospho-D-glycerate ⇌ 3-Phosphoglycerate in the cytosol. 2-Phospho-D-glycerate 2,3-phosphomutase (EC 5.4.2.12), encoded by GJPNBCKF_00648 or GJPNBCKF_02169. KEGG R01518; MetaNetX MNXR102547.
- D-glucose-6-phosphate ⇌ beta-D-Glucose 6-phosphate in the cytosol. alpha-D-Glucose 6-phosphate ketol-isomerase (EC 5.3.1.9), encoded by GJPNBCKF_01711.
- 3-Phospho-D-erythronate ⇌ H2O + Phosphoenol-4-deoxy-3-tetrulosonate in the cytosol. 3-Phospho-D-erythronate hydro-lyase (EC 4.2.1.11), encoded by GJPNBCKF_00831. KEGG R04206; MetaNetX MNXR108733.
- 6-O-phosphonato-alpha-D-glucopyranose ⇌ 6-O-phosphonato-beta-D-fructofuranose in the cytosol. alpha-D-Glucose 6-phosphate ketol-isomerase (EC 5.3.1.9), encoded by GJPNBCKF_01711.
- H2O + 1,6-di-O-phosphonato-beta-D-fructofuranose → Phosphate + 6-O-phosphonato-beta-D-fructofuranose in the cytosol. beta-D-Fructose 1,6-bisphosphate 1-phosphohydrolase (EC 3.1.3.11), encoded by GJPNBCKF_02396 or GJPNBCKF_02809 or GJPNBCKF_03226.
- H2O + 1,6-di-O-phosphonato-beta-D-fructofuranose → Phosphate + D-fructose-6-phosphate in the cytosol. Fructose-bisphosphatase (EC 3.1.3.11), encoded by GJPNBCKF_02396 or GJPNBCKF_02809 or GJPNBCKF_03226.

Subsystem: gluconeogenesis III